Shigella_3 (cgj-tang/MAMBO_MCMC_run): Lysine biosynthesis
Organism: Shigella sonnei Ss046
8 reactions and 6 genes.
The model file names no subsystems; reactions are grouped by the subsystem or pathway that their identifiers have in BiGG, VMH, KEGG or MetaCyc, so a group may be only a fragment of its pathway.

- L-2-Amino-6-oxopimelate => H2O + H+ + tetrahydrodipicolinate in the cytosol_0. rxn03012 (EC 3.5.99.-), encoded by unknown gene.
- 2-Oxoglutarate + N-Succinyl-L-2,6-diaminopimelate <=> L-Glutamate + N-Succinyl-L-2-amino-6-oxopimelate in the cytosol_0. N Succinyl L 2 6 diaminoheptanedioate 2 oxoglutarate amino transferase (EC 2.6.1.17), encoded by fig|300269.12.peg.4124.
- CoA + N-Succinyl-L-2-amino-6-oxopimelate => H2O + Succinyl-CoA + tetrahydrodipicolinate in the cytosol_0. Succinyl CoA 2 3 4 5 tetrahydropyridine 2 6 dicarboxylate N succinyltransferase (EC 2.3.1.117), encoded by (fig|300269.12.peg.212) or (fig|300269.12.peg.212).
- H2O + N-Succinyl-L-2,6-diaminopimelate <=> Succinate + LL-2,6-Diaminopimelate in the cytosol_0. N-Succinyl-LL-2,6-diaminoheptanedioate amidohydrolase (EC 3.5.1.18), encoded by fig|300269.12.peg.3063.
- LL-2,6-Diaminopimelate <=> meso-2,6-Diaminopimelate in the cytosol_0. LL-2,6-Diaminoheptanedioate 2-epimerase (EC 5.1.1.7), encoded by fig|300269.12.peg.4723.
- ATP + meso-2,6-Diaminopimelate + UDP-N-acetylmuramoyl-L-alanyl-D-glutamate => ADP + Phosphate + H+ + UDP-N-acetylmuramoyl-L-alanyl-D-gamma-glutamyl-meso-2-6-diaminopimelate in the cytosol_0. UDP N acetylmuramoyl L alanyl D glutamate L meso 2 6 diaminoheptanedioate gamma ligase ADP forming (EC 6.3.2.13), encoded by fig|300269.12.peg.113.
- ATP + Ala-Ala + UDP-N-acetylmuramoyl-L-alanyl-D-gamma-glutamyl-meso-2-6-diaminopimelate => ADP + Phosphate + H+ + UDP-N-acetylmuramoyl-L-alanyl-D-glutamyl-6-carboxy-L-lysyl-D-alanyl- D-alanine in the cytosol_0. UDP N acetylmuramoyl L alanyl D glutamyl meso 2 6 diaminoheptanedioate D alanyl D alanine ligaseADP forming (EC 6.3.2.10, 6.3.2.15), encoded by unknown gene.
- H+ + meso-2,6-Diaminopimelate <=> CO2 + L-Lysine in the cytosol_0. meso 2 6 diaminoheptanedioate carboxy lyase L lysine forming (EC 4.1.1.20), encoded by fig|300269.12.peg.3567.